# Cardiolipin Biosynthesis CL(i-13:0/a-17:0/i-18:0/i-14:0) (SMP0056134, PW057052)

Organism: Homo sapiens
Category: Disease

## Description
Cardiolipin (CL) is an important component of the inner mitochondrial membrane where it constitutes about 20% of the total lipid composition. It is essential for the optimal function of numerous enzymes that are involved in mitochondrial energy metabolism. (Wikipedia) Cardiolipin biosynthesis occurs mainly in the mitochondria, but there also exists an alternative synthesis route for CDP-diacylglycerol that takes place in the endoplasmic reticulum. This second route may supplement this pathway. All membrane-localized enzymes are coloured dark green in the image. First, dihydroxyacetone phosphate (or glycerone phosphate) from glycolysis is used by the cytosolic enzyme glycerol-3-phosphate dehydrogenase [NAD(+)] to synthesize sn-glycerol 3-phosphate. Second, the mitochondrial outer membrane enzyme glycerol-3-phosphate acyltransferase esterifies an acyl-group to the sn-1 position of sn-glycerol 3-phosphate to form 1-acyl-sn-glycerol 3-phosphate (lysophosphatidic acid or LPA). Third, the enzyme 1-acyl-sn-glycerol-3-phosphate acyltransferase converts LPA into phosphatidic acid (PA or 1,2-diacyl-sn-glycerol 3-phosphate) by esterifying an acyl-group to the sn-2 position of the glycerol backbone. PA is then transferred to the inner mitochondrial membrane to continue cardiolipin synthesis. Fourth, magnesium-dependent phosphatidate cytidylyltransferase catalyzes the conversion of PA into CDP-diacylglycerol. Fifth, CDP-diacylglycerol--glycerol-3-phosphate 3-phosphatidyltransferase synthesizes phosphatidylglycerophosphate (PGP). Sixth, phosphatidylglycerophosphatase and protein-tyrosine phosphatase dephosphorylates PGP to form phosphatidylglycerol (PG). Last, cardiolipin synthase catalyzes the synthesis of cardiolipin by transferring a phosphatidyl group from a second CDP-diacylglycerol to PG. It requires a divalent metal cation cofactor. Newly synthesized cardiolipins undergo remodeling, a process carried out by the enzyme tafazzin. A mutated tafazzin gene disrupts this post-synthetic remodeling and causes Barth syndrome (BTHS), an X-linked human disease (PMID: 16973164). BTHS patients seem to lack acyl specificity and consequently, many potential cardiolipin species can exist (PMID: 16226238).

## Steps
1. NADH + Dihydroxyacetone phosphate + Hydrogen Ion => NAD + Glycerol 3-phosphate; catalysed by Glycerol-3-phosphate dehydrogenase [NAD(+)], cytoplasmic (GPD1)
2. Isotridecanoyl-CoA + Glycerol 3-phosphate => Coenzyme A + LPA(i-13:0/0:0); catalysed by Glycerol-3-phosphate acyltransferase 1, mitochondrial (GPAM)
3. Anteisoheptadecanoyl-CoA + LPA(i-13:0/0:0) => Coenzyme A + PA(i-13:0/a-17:0); catalysed by 1-acyl-sn-glycerol-3-phosphate acyltransferase epsilon (AGPAT5)
4. Cytidine triphosphate + PA(i-13:0/a-17:0) => CDP-DG(i-13:0/a-17:0) + Pyrophosphate; catalysed by Phosphatidate cytidylyltransferase 2 (CDS2); EC 2.7.7.41
5. CDP-DG(i-13:0/a-17:0) + Glycerol 3-phosphate => Cytidine monophosphate + PGP(i-13:0/a-17:0); catalysed by CDP-diacylglycerol--glycerol-3-phosphate 3-phosphatidyltransferase, mitochondrial (PGS1); EC 2.7.8.5
6. Water + PGP(i-13:0/a-17:0) => PG(i-13:0/a-17:0) + Phosphate; catalysed by Phosphatidylglycerophosphatase and protein-tyrosine phosphatase 1 (PTPMT1)
7. CDP-DG(i-18:0/i-14:0) + PG(i-13:0/a-17:0) => Cytidine monophosphate + CL(i-13:0/a-17:0/i-18:0/i-14:0); catalysed by Cardiolipin synthase (CRLS1)

## Linked pathways
Glycolysis via Dihydroxyacetone phosphate

## Proteins
Phosphatidate cytidylyltransferase 2 (CDS2, O95674); Cardiolipin synthase (CRLS1, Q9UJA2); CDP-diacylglycerol--glycerol-3-phosphate 3-phosphatidyltransferase, mitochondrial (PGS1, Q32NB8); Glycerol-3-phosphate acyltransferase 1, mitochondrial (GPAM, Q9HCL2); Glycerol-3-phosphate dehydrogenase [NAD(+)], cytoplasmic (GPD1, P21695); Phosphatidylglycerophosphatase and protein-tyrosine phosphatase 1 (PTPMT1, Q8WUK0); 1-acyl-sn-glycerol-3-phosphate acyltransferase epsilon (AGPAT5, Q9NUQ2)

## Metabolites
Anteisoheptadecanoyl-CoA; CDP-DG(i-13:0/a-17:0); CDP-DG(i-18:0/i-14:0); CL(i-13:0/a-17:0/i-18:0/i-14:0); Coenzyme A; Cytidine monophosphate; Cytidine triphosphate; Dihydroxyacetone phosphate; Glycerol 3-phosphate; Hydrogen Ion; Isotridecanoyl-CoA; LPA(i-13:0/0:0); NAD; NADH; PA(i-13:0/a-17:0); PG(i-13:0/a-17:0); PGP(i-13:0/a-17:0); Phosphate; Pyrophosphate; Water

## References
PMID 16678169, PMID 21173190, PMID 22409430, PMID 18238778, PMID 16460752, PMID 24549054, PMID 7772607, PMID 14702039, PMID 17974005